One subsystem of Gut microbiome atlas model msp_0711c, a genome-scale metabolic model of Rikenella microfusus (metagenomic species pangenome msp_0711c): 3 reactions.
The model file names no subsystems; reactions are grouped by the subsystem or pathway that their identifiers have in BiGG, VMH, KEGG or MetaCyc, so a group may be only a fragment of its pathway.

- H2O + NAD + 3-Carbamoyl-2-phenylpropionaldehyde => NADH + 2 H+ + 3-Carbamoyl-2-phenylpropionic acid in the cytosol. 3-carbamoyl-2-phenylpropionaldehyde:NAD+ oxidoreductase (EC 1.2.1.5), no gene assigned.
- NADH + 2 H+ + Carboxyphosphamide => H2O + NAD + Aldophosphamide in the cytosol. carboxyphosphamide:NAD+ oxidoreductase (EC 1.2.1.5), no gene assigned.
- H2O + NADP + Aldophosphamide <=> NADPH + 2 H+ + Carboxyphosphamide in the cytosol. carboxyphosphamide:NADP+ oxidoreductase (EC 1.2.1.5), no gene assigned.

Subsystem: Drug metabolism - cytochrome P450